Butirosin and neomycin biosynthesis in Mycoplasma putrefaciens (strain ATCC 15718 / NCTC 10155 / C30 KS-1 / KS-1)
Subsystem of Path2Models BMID000000141299, a genome-scale metabolic model of Mycoplasma putrefaciens (strain ATCC 15718 / NCTC 10155 / C30 KS-1 / KS-1). It holds 1 reaction and 1 gene.
The model assigns no subsystems; reactions are grouped by the KEGG pathway of their KEGG reaction, so a group may be only a fragment of its pathway. Arrows are two-way because the pipeline did not curate directions.

reaction | equation | compartment | EC | gene rule | PMID
FMNH2:NAD+ oxidoreductase | 2 H(+) + NADH(2-) + flavin mononucleotide <-> FMNH2 + NAD(+) | intracellular | 1.5.1.-, 1.5.1.29, 1.5.1.39, 1.5.1.41, 1.5.1.42 | MetaCyc_GJUK_113_MONOMER | -